One subsystem of Mannheimia_succiniciproducens_MBEL55E_SEED_model (yw595/SEED), a genome-scale metabolic model of [Mannheimia] succiniciproducens MBEL55E: 7 reactions and 5 genes.

reaction | equation | compartment | EC | gene rule | PMID
ATP:pantothenate 4'-phosphotransferase | ATP + PAN ⇌ ADP + 4-phosphopantothenate | cytosol | 2.7.1.33 | peg.2061 | -
(R)-4'-Phosphopantothenate:L-cysteine ligase | ATP + L-Cysteine + 4-phosphopantothenate → PPi + AMP + (R)-4'-Phosphopantothenoyl-L-cysteine | cytosol | 6.3.2.5 | peg.1824 | -
N-[(R)-4'-Phosphopantothenoyl]-L-cysteine carboxy-lyase | H+ + (R)-4'-Phosphopantothenoyl-L-cysteine → CO2 + Phosphopantetheine | cytosol | 4.1.1.36 | peg.1824 | -
ATP:pantetheine-4'-phosphate adenylyltransferase | ATP + Phosphopantetheine ⇌ PPi + Dephospho-CoA | cytosol | 2.7.7.3 | peg.1835 | -
ATP:dephospho-CoA 3'-phosphotransferase | ATP + Dephospho-CoA → ADP + CoA | cytosol | 2.7.1.24 | peg.342 | -
phosphopantothenate-cysteine ligase | CTP + L-Cysteine + 4-phosphopantothenate → PPi + CMP + (R)-4'-Phosphopantothenoyl-L-cysteine | cytosol | 6.3.2.5 | peg.1824 | -
(R)-Pantoate:NADP+ 2-oxidoreductase | NADP + Pantoate ⇌ NADPH + H+ + 2-Dehydropantoate | cytosol | 1.1.1.169 | peg.43 | -

Genes: peg.2061, peg.342, peg.1824, peg.1835, peg.43

Subsystem: Coenzyme A Biosynthesis